Tryptophan metabolism in Lentilactobacillus parabuchneri
Subsystem of Lactobacillus parabuchneri strain FAM23169 (Tjmoutinho/Lactobacillus), a genome-scale metabolic model of Lentilactobacillus parabuchneri. It holds 3 reactions and 2 genes.
The model file names no subsystems; reactions are grouped by the subsystem or pathway that their identifiers have in BiGG, VMH, KEGG or MetaCyc, so a group may be only a fragment of its pathway.

- H2O + NADP + 5-(2'-Formylethyl)-4,6-dihydroxypicolinate <=> NADPH + 2 H+ + 5-(2'-Carboxyethyl)-4,6-dihydroxypicolinate in the cytosol. rxn03366 (EC 1.2.1.-), encoded by 152331_._28_._peg_._1360.
- H2O + NAD + 5-(2'-Formylethyl)-4,6-dihydroxypicolinate <=> NADH + 2 H+ + 5-(2'-Carboxyethyl)-4,6-dihydroxypicolinate in the cytosol. rxn03365 (EC 1.2.1.-), encoded by 152331_._28_._peg_._1360.
- H2O + Indole-3-acetamide => NH3 + Indoleacetate in the cytosol. Indole-3-acetamide amidohydrolase (EC 3.5.1.4), encoded by 152331_._28_._peg_._1122.

Genes: 152331_._28_._peg_._1360, 152331_._28_._peg_._1122